A KEGG organism pathway
Organism: Synechococcus sp. CC9311 (Prokaryotes > Bacteria > Cyanobacteriota > Synechococcus)
Projected from a reference pathway through KEGG orthologs, so not all of it need apply to this organism.

Reaction sequence 1:
1. Pyruvate => (S)-2-Acetolactate. (S)-2-Acetolactate + CO2 <=> 2 Pyruvate (R00226, EC 2.2.1.6). Catalysed by acetolactate synthase I/II/III large subunit: ilvB (sync_1999); acetolactate synthase I/III small subunit: ilvN (sync_0900).
2. (S)-2-Acetolactate <=> 3-Hydroxy-3-methyl-2-oxobutanoic acid (R05071, EC 1.1.1.86). Catalysed by ketol-acid reductoisomerase: ilvC (sync_0725).
3. 3-Hydroxy-3-methyl-2-oxobutanoic acid <=> (R)-2,3-Dihydroxy-3-methylbutanoate. (R)-2,3-Dihydroxy-3-methylbutanoate + NADP+ <=> 3-Hydroxy-3-methyl-2-oxobutanoic acid + NADPH + H+ (R04440, EC 1.1.1.86). Catalysed by ketol-acid reductoisomerase: ilvC.
* Alternative to steps 2-3: (S)-2-Acetolactate => (R)-2,3-Dihydroxy-3-methylbutanoate. (R)-2,3-Dihydroxy-3-methylbutanoate + NADP+ <=> (S)-2-Acetolactate + NADPH + H+ (R04439, EC 1.1.1.86). Catalysed by ketol-acid reductoisomerase: ilvC.
4. (R)-2,3-Dihydroxy-3-methylbutanoate => 3-Methyl-2-oxobutanoic acid. (R)-2,3-Dihydroxy-3-methylbutanoate <=> 3-Methyl-2-oxobutanoic acid + H2O (R04441, EC 4.2.1.9). Catalysed by dihydroxy-acid dehydratase: ilvD (sync_1692).
5. 3-Methyl-2-oxobutanoic acid => L-Valine. L-Valine + 2-Oxoglutarate <=> 3-Methyl-2-oxobutanoic acid + L-Glutamate (R01214, EC 2.6.1.42). Catalysed by branched-chain amino acid aminotransferase: ilvE (sync_1354).
6. New starting compound: 2-Oxobutanoate => (S)-2-Aceto-2-hydroxybutanoate. Pyruvate + 2-Oxobutanoate <=> (S)-2-Aceto-2-hydroxybutanoate + CO2 (R08648, EC 2.2.1.6). Catalysed by acetolactate synthase I/II/III large subunit: ilvB; acetolactate synthase I/III small subunit: ilvN.
7. (S)-2-Aceto-2-hydroxybutanoate <=> (R)-3-Hydroxy-3-methyl-2-oxopentanoate (R05069, EC 1.1.1.86). Catalysed by ketol-acid reductoisomerase: ilvC.
8. (R)-3-Hydroxy-3-methyl-2-oxopentanoate <=> (R)-2,3-Dihydroxy-3-methylpentanoate. (R)-2,3-Dihydroxy-3-methylpentanoate + NADP+ <=> (R)-3-Hydroxy-3-methyl-2-oxopentanoate + NADPH + H+ (R05068, EC 1.1.1.86). Catalysed by ketol-acid reductoisomerase: ilvC.
9. (R)-2,3-Dihydroxy-3-methylpentanoate => (S)-3-Methyl-2-oxopentanoic acid. (R)-2,3-Dihydroxy-3-methylpentanoate <=> (S)-3-Methyl-2-oxopentanoic acid + H2O (R05070, EC 4.2.1.9). Catalysed by dihydroxy-acid dehydratase: ilvD.
10. (S)-3-Methyl-2-oxopentanoic acid => L-Isoleucine. L-Isoleucine + 2-Oxoglutarate <=> (S)-3-Methyl-2-oxopentanoic acid + L-Glutamate (R02199, EC 2.6.1.42). Catalysed by branched-chain amino acid aminotransferase: ilvE.

Reaction sequence 2:
1. 3-Methyl-2-oxobutanoic acid + Acetyl-CoA => alpha-Isopropylmalate. alpha-Isopropylmalate + CoA <=> Acetyl-CoA + 3-Methyl-2-oxobutanoic acid + H2O (R01213, EC 2.3.3.13). Catalysed by 2-isopropylmalate synthase: leuA (sync_0976).
2. alpha-Isopropylmalate <=> (2R,3S)-3-Isopropylmalate. alpha-Isopropylmalate <=> 2-Isopropylmaleate + H2O (R03968, EC 4.2.1.33). Catalysed by 3-isopropylmalate/(R)-2-methylmalate dehydratase large subunit: leuC (sync_0303); 3-isopropylmalate/(R)-2-methylmalate dehydratase small subunit: leuD (sync_0304). Then: (2R,3S)-3-Isopropylmalate <=> 2-Isopropylmaleate + H2O (R04001, EC 4.2.1.33). Catalysed by 3-isopropylmalate/(R)-2-methylmalate dehydratase large subunit: leuC; 3-isopropylmalate/(R)-2-methylmalate dehydratase small subunit: leuD.
3. (2R,3S)-3-Isopropylmalate => 4-Methyl-2-oxopentanoate. (2R,3S)-3-Isopropylmalate + NAD+ <=> (2S)-2-Isopropyl-3-oxosuccinate + NADH + H+ (R04426, EC 1.1.1.85). Catalysed by 3-isopropylmalate dehydrogenase: leuB (sync_1712). Then: 4-Methyl-2-oxopentanoate + CO2 <=> (2S)-2-Isopropyl-3-oxosuccinate (R01652). Non-enzymatic.

Reaction sequence 3 (genes listed for only part of it):
1. Pyruvate => (R)-2-Methylmalate. Reaction R07399. No gene is listed for this step.
2. (R)-2-Methylmalate => 2-Methylmaleate. (R)-2-Methylmalate <=> 2-Methylmaleate + H2O (R03896, EC 4.2.1.35). Catalysed by 3-isopropylmalate/(R)-2-methylmalate dehydratase large subunit: leuC; 3-isopropylmalate/(R)-2-methylmalate dehydratase small subunit: leuD.
3. 2-Methylmaleate => D-erythro-3-Methylmalate. 2-Methylmaleate + H2O <=> D-erythro-3-Methylmalate (R03898, EC 4.2.1.35). Catalysed by 3-isopropylmalate/(R)-2-methylmalate dehydratase large subunit: leuC; 3-isopropylmalate/(R)-2-methylmalate dehydratase small subunit: leuD.
4. D-erythro-3-Methylmalate => 2-Oxobutanoate. 2-Oxobutanoate + CO2 + NADH + H+ <=> D-erythro-3-Methylmalate + NAD+ (R00994, EC 1.1.1.85). Catalysed by 3-isopropylmalate dehydrogenase: leuB.

Further reactions:
* L-Threonine => 2-Oxobutanoate. L-Threonine <=> 2-Oxobutanoate + Ammonia (R00996, EC 4.3.1.19). Catalysed by threonine dehydratase: ilvA (sync_1411).
* 3-Methyl-2-oxobutanoic acid => L-Valine. L-Valine + H2O + NAD+ <=> 3-Methyl-2-oxobutanoic acid + Ammonia + NADH + H+ (R01434, EC 1.4.1.9). Catalysed by leucine dehydrogenase: sync_0270.
* (S)-3-Methyl-2-oxopentanoic acid => L-Isoleucine. L-Isoleucine + NAD+ + H2O <=> (S)-3-Methyl-2-oxopentanoic acid + Ammonia + NADH + H+ (R02196, EC 1.4.1.9). Catalysed by leucine dehydrogenase: sync_0270.
* L-Leucine <=> 4-Methyl-2-oxopentanoate. L-Leucine + H2O + NAD+ <=> 4-Methyl-2-oxopentanoate + Ammonia + NADH + H+ (R01088, EC 1.4.1.9). Catalysed by leucine dehydrogenase: sync_0270.
* L-Leucine <=> 4-Methyl-2-oxopentanoate. L-Leucine + 2-Oxoglutarate <=> 4-Methyl-2-oxopentanoate + L-Glutamate (R01090, EC 2.6.1.42). Catalysed by branched-chain amino acid aminotransferase: ilvE.

The pathway described above: Valine, leucine and isoleucine biosynthesis - Synechococcus sp. CC9311
KEGG pathway syg00290
Class: Metabolism > Amino acid metabolism

Modules complete in this genome:
* Valine/isoleucine biosynthesis, pyruvate => valine / 2-oxobutanoate => isoleucine (M00019)
* Isoleucine biosynthesis, threonine => 2-oxobutanoate => isoleucine (M00570)
* Leucine biosynthesis, 2-oxoisovalerate => 2-oxoisocaproate (M00432)
